A KEGG organism pathway
Organism: Mycobacterium pseudoshottsii (Prokaryotes > Bacteria > Actinomycetota > Mycobacterium) (part 5 of 9)
Derived from the reference map by orthology, which does not show that the pathway is active here.

Reaction sequence 62 (genes listed for only part of it)
(2) 4-Methyl-2-oxopentanoate + Enzyme N6-(lipoyl)lysine => [Dihydrolipoyllysine-residue (2-methylpropanoyl)transferase] S-(3-methylbutanoyl)dihydrolipoyllysine. 4-Methyl-2-oxopentanoate + Thiamin diphosphate <=> 3-Methyl-1-hydroxybutyl-ThPP + CO2 (R07601, EC 1.2.4.4). Catalysed by 2-oxoisovalerate dehydrogenase E1 component subunit alpha: bkdA (MPSD_39050); 2-oxoisovalerate dehydrogenase E1 component subunit beta: pdhB (MPSD_39040). Then: 3-Methyl-1-hydroxybutyl-ThPP + Enzyme N6-(lipoyl)lysine <=> [Dihydrolipoyllysine-residue (2-methylpropanoyl)transferase] S-(3-methylbutanoyl)dihydrolipoyllysine + Thiamin diphosphate (R07602, EC 1.2.4.4). Catalysed by 2-oxoisovalerate dehydrogenase E1 component subunit alpha: bkdA; 2-oxoisovalerate dehydrogenase E1 component subunit beta: pdhB.
(3) [Dihydrolipoyllysine-residue (2-methylpropanoyl)transferase] S-(3-methylbutanoyl)dihydrolipoyllysine <=> 3-Methylbutanoyl-CoA + Enzyme N6-(dihydrolipoyl)lysine. 3-Methylbutanoyl-CoA + Enzyme N6-(dihydrolipoyl)lysine <=> CoA + [Dihydrolipoyllysine-residue (2-methylpropanoyl)transferase] S-(3-methylbutanoyl)dihydrolipoyllysine (R04097, EC 2.3.1.168). Catalysed by 2-oxoisovalerate dehydrogenase E2 component (dihydrolipoyl transacylase): bkdc (MPSD_39030).
(4) Enzyme N6-(dihydrolipoyl)lysine <=> Enzyme N6-(lipoyl)lysine. Reaction R07618 (lpdC), as in step 6 of reaction sequence 4.
(5) From the product of step 3: 3-Methylbutanoyl-CoA <=> 3-Methylcrotonyl-CoA. 3-Methylbutanoyl-CoA + FAD <=> 3-Methylcrotonyl-CoA + FADH2 (R04095, EC 1.3.8.4). Catalysed by isovaleryl-CoA dehydrogenase: MPSD_25760.
(6) 3-Methylcrotonyl-CoA <=> 3-Methylglutaconyl-CoA. ATP + 3-Methylcrotonyl-CoA + HCO3- <=> ADP + Orthophosphate + 3-Methylglutaconyl-CoA (R04138, EC 6.4.1.4). Catalysed by 3-methylcrotonyl-CoA carboxylase beta subunit: accD1 (MPSD_39120).
(7) 3-Methylglutaconyl-CoA <=> (S)-3-Hydroxy-3-methylglutaryl-CoA. Reaction R02085. No gene is listed for this step.
(8) (S)-3-Hydroxy-3-methylglutaryl-CoA <=> Acetoacetate. (S)-3-Hydroxy-3-methylglutaryl-CoA <=> Acetyl-CoA + Acetoacetate (R01360, EC 4.1.3.4). Catalysed by hydroxymethylglutaryl-CoA lyase: MPSD_43640.

Reaction sequence 63 (genes listed for only part of it)
(1) Chorismate <=> Isochorismate (R01717, EC 5.4.4.2). Catalysed by isochorismate synthase: entC (MPSD_15260).
(2) Isochorismate <=> 2-Succinyl-5-enolpyruvyl-6-hydroxy-3-cyclohexene-1-carboxylate. Isochorismate + 2-Oxoglutarate <=> 2-Succinyl-5-enolpyruvyl-6-hydroxy-3-cyclohexene-1-carboxylate + CO2 (R08165, EC 2.2.1.9). Catalysed by 2-succinyl-5-enolpyruvyl-6-hydroxy-3-cyclohexene-1-carboxylate synthase: menD (MPSD_10320).
(3) 2-Succinyl-5-enolpyruvyl-6-hydroxy-3-cyclohexene-1-carboxylate <=> (1R,6R)-6-Hydroxy-2-succinylcyclohexa-2,4-diene-1-carboxylate. Reaction R08166. No gene is listed for this step.
(4) (1R,6R)-6-Hydroxy-2-succinylcyclohexa-2,4-diene-1-carboxylate <=> 2-Succinylbenzoate. 2-Succinylbenzoate + H2O <=> (1R,6R)-6-Hydroxy-2-succinylcyclohexa-2,4-diene-1-carboxylate (R04031, EC 4.2.1.113). Catalysed by o-succinylbenzoate synthase: menC (MPSD_10300).
(5) 2-Succinylbenzoate <=> 2-Succinylbenzoyl-CoA. ATP + 2-Succinylbenzoate + CoA <=> AMP + Diphosphate + 2-Succinylbenzoyl-CoA (R04030, EC 6.2.1.26). Catalysed by o-succinylbenzoate---CoA ligase: menE (MPSD_10190).
(6) 2-Succinylbenzoyl-CoA <=> 1,4-Dihydroxy-2-naphthoyl-CoA. 2-Succinylbenzoyl-CoA <=> 1,4-Dihydroxy-2-naphthoyl-CoA + H2O (R07263, EC 4.1.3.36). Catalysed by naphthoate synthase: menB (MPSD_10260).
(7) 1,4-Dihydroxy-2-naphthoyl-CoA <=> 1,4-Dihydroxy-2-naphthoate. 1,4-Dihydroxy-2-naphthoyl-CoA + H2O <=> 1,4-Dihydroxy-2-naphthoate + CoA (R07262, EC 3.1.2.28). Catalysed by 1,4-dihydroxy-2-naphthoyl-CoA hydrolase: MPSD_27970.
(8) 1,4-Dihydroxy-2-naphthoate + all-trans-Polyprenyl diphosphate <=> Demethylmenaquinol. all-trans-Polyprenyl diphosphate + 1,4-Dihydroxy-2-naphthoate <=> Demethylmenaquinol + Diphosphate + CO2 (R10757, EC 2.5.1.74). Catalysed by 1,4-dihydroxy-2-naphthoate polyprenyltransferase: menA (MPSD_10110).
(9) Demethylmenaquinol <=> Menaquinol. Demethylmenaquinol + S-Adenosyl-L-methionine <=> Menaquinol + S-Adenosyl-L-homocysteine (R09736, EC 2.1.1.163). Catalysed by demethylmenaquinone methyltransferase / 2-methoxy-6-polyprenyl-1,4-benzoquinol methylase: menG (MPSD_10380).

Reaction sequence 64
(1) L-Glutamine <=> Carbamoyl phosphate. Reaction R00575 (carB, carA), as in step 2 of reaction sequence 24.
(2) Carbamoyl phosphate <=> N-Carbamoyl-L-aspartate. Carbamoyl phosphate + L-Aspartate <=> Orthophosphate + N-Carbamoyl-L-aspartate (R01397, EC 2.1.3.2). Catalysed by aspartate carbamoyltransferase catalytic subunit: pyrB (MPSD_22220).
(3) N-Carbamoyl-L-aspartate <=> (S)-Dihydroorotate. (S)-Dihydroorotate + H2O <=> N-Carbamoyl-L-aspartate (R01993, EC 3.5.2.3). Catalysed by dihydroorotase: pyrC (MPSD_22230).
(4) (S)-Dihydroorotate <=> Orotate. (S)-Dihydroorotate + Fumarate <=> Orotate + Succinate (R01867, EC 1.3.98.1). Catalysed by dihydroorotate dehydrogenase (fumarate): MPSD_34850. Alternatively: (S)-Dihydroorotate + Quinone <=> Orotate + Hydroquinone (R01868, EC 1.3.5.2). Catalysed by dihydroorotate dehydrogenase: pyrD (MPSD_32420).
(5) Orotate + 5-Phospho-alpha-D-ribose 1-diphosphate <=> Orotidine 5'-phosphate. Orotidine 5'-phosphate + Diphosphate <=> Orotate + 5-Phospho-alpha-D-ribose 1-diphosphate (R01870, EC 2.4.2.10). Catalysed by orotate phosphoribosyltransferase: pyrE (MPSD_07550).
(6) Orotidine 5'-phosphate <=> UMP. Orotidine 5'-phosphate <=> UMP + CO2 (R00965, EC 4.1.1.23). Catalysed by orotidine-5'-phosphate decarboxylase: pyrF (MPSD_22270).

Reaction sequence 65 (genes listed for only part of it)
(1) Phosphoenolpyruvate + D-Erythrose 4-phosphate <=> 2-Dehydro-3-deoxy-D-arabino-heptonate 7-phosphate. Phosphoenolpyruvate + D-Erythrose 4-phosphate + H2O <=> 2-Dehydro-3-deoxy-D-arabino-heptonate 7-phosphate + Orthophosphate (R01826, EC 2.5.1.54). Catalysed by 3-deoxy-7-phosphoheptulonate synthase: aroG_1 (MPSD_18610), aroG_2 (MPSD_33010).
(2) 2-Dehydro-3-deoxy-D-arabino-heptonate 7-phosphate <=> 3-Dehydroquinate. 2-Dehydro-3-deoxy-D-arabino-heptonate 7-phosphate <=> 3-Dehydroquinate + Orthophosphate (R03083, EC 4.2.3.4). Catalysed by 3-dehydroquinate synthase: aroB_1 (MPSD_22030), aroB_2 (MPSD_23660).
(3) 3-Dehydroquinate <=> 3-Dehydroshikimate. 3-Dehydroquinate <=> 3-Dehydroshikimate + H2O (R03084, EC 4.2.1.10). Catalysed by 3-dehydroquinate dehydratase II: aroQ (MPSD_22040).
(4) 3-Dehydroshikimate <=> Shikimate. Reaction R02413. No gene is listed for this step.
(5) Shikimate <=> Shikimate 3-phosphate. ATP + Shikimate <=> ADP + Shikimate 3-phosphate (R02412, EC 2.7.1.71). Catalysed by shikimate kinase: aroK_1 (MPSD_22020).
(6) Shikimate 3-phosphate <=> 5-O-(1-Carboxyvinyl)-3-phosphoshikimate. Phosphoenolpyruvate + Shikimate 3-phosphate <=> Orthophosphate + 5-O-(1-Carboxyvinyl)-3-phosphoshikimate (R03460, EC 2.5.1.19). Catalysed by 3-phosphoshikimate 1-carboxyvinyltransferase: aroA (MPSD_15010).
(7) 5-O-(1-Carboxyvinyl)-3-phosphoshikimate <=> Chorismate. 5-O-(1-Carboxyvinyl)-3-phosphoshikimate <=> Chorismate + Orthophosphate (R01714, EC 4.2.3.5). Catalysed by chorismate synthase: aroC (MPSD_22010).

Reaction sequence 66
(1) 5-Amino-6-(1-D-ribitylamino)uracil <=> 5-Amino-5-(4-hydroxybenzyl)-6-(D-ribitylimino)-5,6-dihydrouracil. 5-Amino-6-(1-D-ribitylamino)uracil + L-Tyrosine + S-Adenosyl-L-methionine <=> 5-Amino-5-(4-hydroxybenzyl)-6-(D-ribitylimino)-5,6-dihydrouracil + Iminoglycine + L-Methionine + 5'-Deoxyadenosine (R12161, EC 2.5.1.147). Catalysed by FO synthase: fbiC (MPSD_44060).
(2) 5-Amino-5-(4-hydroxybenzyl)-6-(D-ribitylimino)-5,6-dihydrouracil <=> 7,8-Didemethyl-8-hydroxy-5-deazariboflavin. 5-Amino-5-(4-hydroxybenzyl)-6-(D-ribitylimino)-5,6-dihydrouracil + S-Adenosyl-L-methionine <=> 7,8-Didemethyl-8-hydroxy-5-deazariboflavin + Ammonia + L-Methionine + 5'-Deoxyadenosine (R12162, EC 4.3.1.32). Catalysed by FO synthase: fbiC.
(3) New starting compound: (2S)-2-Phospholactate <=> (2S)-Lactyl-2-diphospho-5'-guanosine. (2S)-2-Phospholactate + GTP <=> (2S)-Lactyl-2-diphospho-5'-guanosine + Diphosphate (R09397, EC 2.7.7.68). Catalysed by 2-phospho-L-lactate/phosphoenolpyruvate guanylyltransferase: cofC (MPSD_41090).
(4) (2S)-Lactyl-2-diphospho-5'-guanosine + 7,8-Didemethyl-8-hydroxy-5-deazariboflavin <=> Coenzyme F420-0. 7,8-Didemethyl-8-hydroxy-5-deazariboflavin + (2S)-Lactyl-2-diphospho-5'-guanosine <=> Coenzyme F420-0 + GMP (R09398, EC 2.7.8.28). Catalysed by LPPG:FO 2-phospho-L-lactate transferase: cofD (MPSD_14590).
(5) Coenzyme F420-0 <=> Coenzyme F420-1. Coenzyme F420-0 + GTP + L-Glutamate <=> Coenzyme F420-1 + GDP + Orthophosphate (R09399, EC 6.3.2.31). Catalysed by dehydro coenzyme F420 reductase / coenzyme F420-0:L-glutamate ligase / coenzyme F420-1:gamma-L-glutamate ligase: fbiB (MPSD_14580).
(6) Coenzyme F420-1 <=> Coenzyme F420. Coenzyme F420-1 + GTP + L-Glutamate <=> Coenzyme F420 + GDP + Orthophosphate (R09400, EC 6.3.2.34). Catalysed by dehydro coenzyme F420 reductase / coenzyme F420-0:L-glutamate ligase / coenzyme F420-1:gamma-L-glutamate ligase: fbiB.

Reaction sequence 67 (genes listed for only part of it)
(1) Acetyl-CoA <=> Acetoacetyl-CoA. Reaction R00238 (fadA2, ltp3, fadA6, MPSD_44550, MPSD_49070), as in step 28 of reaction sequence 2.
(2) Acetoacetyl-CoA + Acetyl-CoA <=> (S)-3-Hydroxy-3-methylglutaryl-CoA. (S)-3-Hydroxy-3-methylglutaryl-CoA + CoA <=> Acetyl-CoA + H2O + Acetoacetyl-CoA (R01978, EC 2.3.3.10). Catalysed by hydroxymethylglutaryl-CoA synthase: MPSD_32910.
(3) (S)-3-Hydroxy-3-methylglutaryl-CoA <=> (R)-Mevalonate. Reaction R02082. No gene is listed for this step.
(4) (R)-Mevalonate <=> (R)-5-Phosphomevalonate. ATP + (R)-Mevalonate <=> ADP + (R)-5-Phosphomevalonate (R02245, EC 2.7.1.36). Catalysed by mevalonate kinase: mvaK1 (MPSD_32960).
(5) (R)-5-Phosphomevalonate <=> (R)-5-Diphosphomevalonate. ATP + (R)-5-Phosphomevalonate <=> ADP + (R)-5-Diphosphomevalonate (R03245, EC 2.7.4.2). Catalysed by phosphomevalonate kinase: MPSD_32940.
(6) (R)-5-Diphosphomevalonate <=> Isopentenyl diphosphate. ATP + (R)-5-Diphosphomevalonate <=> ADP + Orthophosphate + Isopentenyl diphosphate + CO2 (R01121, EC 4.1.1.33). Catalysed by diphosphomevalonate decarboxylase: mvaD (MPSD_32950).
(7) Isopentenyl diphosphate <=> Dimethylallyl diphosphate. Reaction R01123 (idi, fni), as in step 8 of reaction sequence 14.

Reaction sequence 68 (genes listed for only part of it)
(1) Sulfur-carrier protein <=> Adenylyl-[sulfur-carrier protein]. Reaction R07459. No gene is listed for this step.
(2) Adenylyl-[sulfur-carrier protein] <=> Thiocarboxy-[sulfur-carrier protein]. Reaction R07461. No gene is listed for this step.
(3) New starting compound: Glycine <=> Iminoglycine. Glycine + Oxygen <=> Iminoglycine + Hydrogen peroxide (R07463, EC 1.4.3.19). Catalysed by glycine oxidase: thiO (MPSD_08330).
(4) 1-Deoxy-D-xylulose 5-phosphate + Iminoglycine + Thiocarboxy-[sulfur-carrier protein] <=> 2-[(2R,5Z)-2-Carboxy-4-methylthiazol-5(2H)-ylidene]ethyl phosphate. 1-Deoxy-D-xylulose 5-phosphate + Iminoglycine + Thiocarboxy-[sulfur-carrier protein] <=> 2-[(2R,5Z)-2-Carboxy-4-methylthiazol-5(2H)-ylidene]ethyl phosphate + Sulfur-carrier protein + 2 H2O (R10247, EC 2.8.1.10). Catalysed by thiazole synthase: thiG (MPSD_08350).
(5) 2-[(2R,5Z)-2-Carboxy-4-methylthiazol-5(2H)-ylidene]ethyl phosphate <=> 2-(2-Carboxy-4-methylthiazol-5-yl)ethyl phosphate. Reaction R09977. No gene is listed for this step.
(6) New starting compound: Aminoimidazole ribotide <=> 4-Amino-2-methyl-5-(phosphooxymethyl)pyrimidine. Aminoimidazole ribotide + S-Adenosyl-L-methionine <=> 4-Amino-2-methyl-5-(phosphooxymethyl)pyrimidine + 5'-Deoxyadenosine + L-Methionine + Formate + CO (R03472, EC 4.1.99.17). Catalysed by phosphomethylpyrimidine synthase: thiC (MPSD_08520).
(7) 4-Amino-2-methyl-5-(phosphooxymethyl)pyrimidine <=> 4-Amino-5-hydroxymethyl-2-methylpyrimidine diphosphate. ATP + 4-Amino-2-methyl-5-(phosphooxymethyl)pyrimidine <=> ADP + 4-Amino-5-hydroxymethyl-2-methylpyrimidine diphosphate (R04509, EC 2.7.4.7). Catalysed by hydroxymethylpyrimidine/phosphomethylpyrimidine kinase: thiD (MPSD_08510).
(8) 4-Amino-5-hydroxymethyl-2-methylpyrimidine diphosphate + 2-(2-Carboxy-4-methylthiazol-5-yl)ethyl phosphate <=> Thiamin monophosphate. 4-Amino-5-hydroxymethyl-2-methylpyrimidine diphosphate + 2-(2-Carboxy-4-methylthiazol-5-yl)ethyl phosphate <=> Thiamin monophosphate + Diphosphate + CO2 (R10712, EC 2.5.1.3). Catalysed by thiamine-phosphate pyrophosphorylase: thiE (MPSD_08320).
(9) Thiamin monophosphate <=> Thiamin diphosphate. ATP + Thiamin monophosphate <=> ADP + Thiamin diphosphate (R00617, EC 2.7.4.16). Catalysed by thiamine-monophosphate kinase: thiL (MPSD_41030).

Reaction sequence 69 (genes listed for only part of it)
(1) Chorismate <=> Anthranilate. Chorismate + Ammonia <=> Anthranilate + Pyruvate + H2O (R00985, EC 4.1.3.27). Catalysed by anthranilate synthase component I: trpE (MPSD_24490). Alternatively: Chorismate + L-Glutamine <=> Anthranilate + Pyruvate + L-Glutamate (R00986, EC 4.1.3.27). Catalysed by anthranilate synthase component I: trpE.
(2) Anthranilate <=> N-(5-Phospho-D-ribosyl)anthranilate. Reaction R01073. No gene is listed for this step.
(3) N-(5-Phospho-D-ribosyl)anthranilate <=> 1-(2-Carboxyphenylamino)-1-deoxy-D-ribulose 5-phosphate (R03509, EC 5.3.1.24). Catalysed by phosphoribosyl isomerase A: priA_2.
(4) 1-(2-Carboxyphenylamino)-1-deoxy-D-ribulose 5-phosphate <=> Indoleglycerol phosphate. 1-(2-Carboxyphenylamino)-1-deoxy-D-ribulose 5-phosphate <=> Indoleglycerol phosphate + CO2 + H2O (R03508, EC 4.1.1.48). Catalysed by indole-3-glycerol phosphate synthase: trpC (MPSD_24510).
(5) Indoleglycerol phosphate <=> L-Tryptophan. L-Serine + Indoleglycerol phosphate <=> L-Tryptophan + D-Glyceraldehyde 3-phosphate + H2O (R02722, EC 4.2.1.20). Catalysed by tryptophan synthase alpha chain: trpA (MPSD_24530); tryptophan synthase beta chain: trpB (MPSD_24520).

Reaction sequence 70 (genes listed for only part of it)
(1) trans-Cinnamate <=> cis-3-(3-Carboxyethenyl)-3,5-cyclohexadiene-1,2-diol. Reaction R06783. No gene is listed for this step.
(2) cis-3-(3-Carboxyethenyl)-3,5-cyclohexadiene-1,2-diol <=> trans-2,3-Dihydroxycinnamate. Reaction R06785. No gene is listed for this step.
(3) From the substrate of step 1: trans-Cinnamate <=> trans-3-Hydroxycinnamate. Reaction R06781. No gene is listed for this step.
(4) trans-3-Hydroxycinnamate <=> trans-2,3-Dihydroxycinnamate. trans-3-Hydroxycinnamate + Oxygen + NADH + H+ <=> trans-2,3-Dihydroxycinnamate + H2O + NAD+ (R06787, EC 1.14.13.127). Catalysed by 3-(3-hydroxy-phenyl)propionate hydroxylase: MPSD_30940, mhpA (MPSD_49540).
(5) trans-2,3-Dihydroxycinnamate <=> 2-Hydroxy-6-ketononatrienedioate. Reaction R06788. No gene is listed for this step.
(6) 2-Hydroxy-6-ketononatrienedioate <=> 2-Hydroxy-2,4-pentadienoate. 2-Hydroxy-6-ketononatrienedioate + H2O <=> 2-Hydroxy-2,4-pentadienoate + Fumarate (R06789, EC 3.7.1.14). Catalysed by 2-hydroxy-6-oxonona-2,4-dienedioate hydrolase: MPSD_49550.
(7) 2-Hydroxy-2,4-pentadienoate <=> 4-Hydroxy-2-oxopentanoate. 2-Hydroxy-2,4-pentadienoate + H2O <=> 4-Hydroxy-2-oxopentanoate (R02601, EC 4.2.1.80). Catalysed by 2-keto-4-pentenoate hydratase: hsaE (MPSD_52220).
(8) 4-Hydroxy-2-oxopentanoate <=> Acetaldehyde. Acetaldehyde + Pyruvate <=> 4-Hydroxy-2-oxopentanoate (R00750, EC 4.1.3.39). Catalysed by 4-hydroxy 2-oxovalerate aldolase: mhpE (MPSD_43480), MPSD_52200.
(9) Acetaldehyde <=> Acetyl-CoA. Acetaldehyde + CoA + NAD+ <=> Acetyl-CoA + NADH + H+ (R00228, EC 1.2.1.10). Catalysed by acetaldehyde dehydrogenase: mhpF (MPSD_43490), MPSD_52210.

Reaction sequence 71 (genes listed for only part of it)
(1) D-Glucose 1-phosphate <=> ADP-glucose. Reaction R00948 (glgC), as in step 3 of reaction sequence 42.
(2) ADP-glucose <=> Amylose. Reaction R02421. No gene is listed for this step.
(3) Amylose <=> Starch. Reaction R02110 (glgB, MPSD_41590), as in step 5 of reaction sequence 42.
(4) Starch <=> Maltodextrin. Starch + n H2O <=> (n+1) Maltodextrin (R11261, EC 3.2.1.68). Catalysed by isoamylase: glgX_1 (MPSD_24150).
(5) Maltodextrin <=> 1-alpha-D-[(1->4)-alpha-D-Glucosyl](n-1)-alpha-D-glucopyranoside (R01824, EC 5.4.99.15). Catalysed by (1->4)-alpha-D-glucan 1-alpha-D-glucosylmutase: treY (MPSD_24140).
(6) 1-alpha-D-[(1->4)-alpha-D-Glucosyl](n-1)-alpha-D-glucopyranoside <=> alpha,alpha-Trehalose. Reaction R11256. No gene is listed for this step.

Reaction sequence 72 (genes listed for only part of it)
(1) GTP <=> (8S)-3',8-Cyclo-7,8-dihydroguanosine 5'-triphosphate. GTP + S-Adenosyl-L-methionine + Reduced acceptor <=> (8S)-3',8-Cyclo-7,8-dihydroguanosine 5'-triphosphate + 5'-Deoxyadenosine + L-Methionine + Acceptor (R09394, EC 4.1.99.22). Catalysed by GTP 3',8-cyclase: moaA2 (MPSD_48240).
(2) (8S)-3',8-Cyclo-7,8-dihydroguanosine 5'-triphosphate <=> Precursor Z. (8S)-3',8-Cyclo-7,8-dihydroguanosine 5'-triphosphate + H2O <=> Precursor Z + Diphosphate (R11372, EC 4.6.1.17). Catalysed by cyclic pyranopterin monophosphate synthase: moaC2 (MPSD_48290).
(3) Precursor Z <=> Molybdopterin. Precursor Z + 2 Thiocarboxy-[sulfur-carrier protein] <=> Molybdopterin + 2 Sulfur-carrier protein (R09395, EC 2.8.1.12). Catalysed by molybdopterin synthase catalytic subunit: moaE2 (MPSD_48270).
(4) Molybdopterin <=> Adenylated molybdopterin. Reaction R09726. No gene is listed for this step.
(5) Adenylated molybdopterin <=> Molybdoenzyme molybdenum cofactor. Adenylated molybdopterin + Molybdate <=> Molybdoenzyme molybdenum cofactor + AMP + H2O (R09735, EC 2.10.1.1). Catalysed by molybdopterin molybdotransferase: moeA2 (MPSD_08760), moeA1 (MPSD_46730).

Reaction sequence 73 (genes listed for only part of it)
(1) AMP <=> IMP. Reaction R00181. No gene is listed for this step.
(2) IMP <=> Inosine. Reaction R01126. No gene is listed for this step.
(3) From the substrate of step 1: AMP <=> Adenosine. Reaction R00183. No gene is listed for this step.
(4) Adenosine <=> Inosine. Adenosine + H2O <=> Inosine + Ammonia (R01560, EC 3.5.4.4). Catalysed by adenosine deaminase: add (MPSD_13760); purine-nucleoside/S-methyl-5'-thioadenosine phosphorylase / adenosine deaminase: MPSD_32670.
(5) Inosine <=> Hypoxanthine. Inosine + Orthophosphate <=> Hypoxanthine + alpha-D-Ribose 1-phosphate (R01863, EC 2.4.2.1). Catalysed by purine-nucleoside phosphorylase: punA (MPSD_13930); purine-nucleoside/S-methyl-5'-thioadenosine phosphorylase / adenosine deaminase: MPSD_32670.
(6) Hypoxanthine <=> Xanthine. Hypoxanthine + NAD+ + H2O <=> Xanthine + NADH + H+ (R01768, EC 1.17.1.4). Catalysed by xanthine dehydrogenase YagR molybdenum-binding subunit: MPSD_09610; xanthine dehydrogenase YagS FAD-binding subunit: MPSD_09600; xanthine dehydrogenase YagT iron-sulfur-binding subunit: MPSD_09590.
(7) Xanthine <=> Urate. Reaction R02103 (MPSD_09610, MPSD_09600, MPSD_09590), as in step 1 of reaction sequence 23.

Reaction sequence 74 (genes listed for only part of it)
(1) D-Glucose 1-phosphate <=> CDP-glucose. CTP + D-Glucose 1-phosphate <=> Diphosphate + CDP-glucose (R00956, EC 2.7.7.33). Catalysed by glucose-1-phosphate cytidylyltransferase: MPSD_23710.
(2) CDP-glucose <=> CDP-4-dehydro-6-deoxy-D-glucose. CDP-glucose <=> CDP-4-dehydro-6-deoxy-D-glucose + H2O (R02426, EC 4.2.1.45). Catalysed by CDP-glucose 4,6-dehydratase: rfbG (MPSD_23730).
(3) CDP-4-dehydro-6-deoxy-D-glucose <=> CDP-4-dehydro-3,6-dideoxy-D-glucose. CDP-4-dehydro-3,6-dideoxy-D-glucose + NAD+ + H2O <=> CDP-4-dehydro-6-deoxy-D-glucose + NADH + H+ (R03391, EC 1.17.1.1). Catalysed by CDP-4-dehydro-6-deoxyglucose reductase, E1: ddhC (MPSD_23720). Alternatively: CDP-4-dehydro-3,6-dideoxy-D-glucose + NADP+ + H2O <=> CDP-4-dehydro-6-deoxy-D-glucose + NADPH + H+ (R03392, EC 1.17.1.1). Catalysed by CDP-4-dehydro-6-deoxyglucose reductase, E1: ddhC.
(4) CDP-4-dehydro-3,6-dideoxy-D-glucose <=> CDP-abequose. Reaction R08711. No gene is listed for this step.

Reaction sequence 75
(1) Chorismate <=> Prephenate (R01715, EC 5.4.99.5). Catalysed by chorismate mutase: MPSD_28550, MPSD_47090.
(2) Prephenate <=> Phenylpyruvate. Prephenate <=> Phenylpyruvate + H2O + CO2 (R01373, EC 4.2.1.51). Catalysed by prephenate dehydratase: pheA (MPSD_55170).
(3) Phenylpyruvate <=> L-Phenylalanine. L-Phenylalanine + 2-Oxoglutarate <=> Phenylpyruvate + L-Glutamate (R00694, EC 2.6.1.9). Catalysed by histidinol-phosphate aminotransferase: hisC, MPSD_33860, pat.

Reaction sequence 76
(1) Chorismate <=> Prephenate. Reaction R01715 (MPSD_28550, MPSD_47090), as in step 1 of reaction sequence 75.
(2) Prephenate <=> 3-(4-Hydroxyphenyl)pyruvate. Prephenate + NAD+ <=> 3-(4-Hydroxyphenyl)pyruvate + CO2 + NADH + H+ (R01728, EC 1.3.1.12). Catalysed by prephenate dehydrogenase: tyrA (MPSD_54120).
(3) 3-(4-Hydroxyphenyl)pyruvate <=> L-Tyrosine. L-Tyrosine + 2-Oxoglutarate <=> 3-(4-Hydroxyphenyl)pyruvate + L-Glutamate (R00734, EC 2.6.1.9). Catalysed by histidinol-phosphate aminotransferase: hisC, MPSD_33860, pat.

Reaction sequence 77 (genes listed for only part of it)
(1) L-Methionine <=> S-Adenosyl-L-methionine. Orthophosphate + Diphosphate + S-Adenosyl-L-methionine <=> ATP + L-Methionine + H2O (R00177, EC 2.5.1.6). Catalysed by S-adenosylmethionine synthetase: metK (MPSD_22320).
(2) S-Adenosyl-L-methionine <=> S-Adenosyl-L-homocysteine. Reaction R04858. No gene is listed for this step.
(3) S-Adenosyl-L-homocysteine <=> L-Homocysteine. S-Adenosyl-L-homocysteine + H2O <=> Adenosine + L-Homocysteine (R00192, EC 3.13.2.1). Catalysed by adenosylhomocysteinase: ahcY (MPSD_14730).
(4) L-Serine + L-Homocysteine <=> L-Cystathionine. L-Serine + L-Homocysteine <=> L-Cystathionine + H2O (R01290, EC 4.2.1.22). Catalysed by cystathionine beta-synthase: cbs (MPSD_45330).

Reaction sequence 78 (genes listed for only part of it)
(1) Tetrahydrofolate <=> 5,10-Methylenetetrahydrofolate. 5,10-Methylenetetrahydrofolate + Glycine + H2O <=> Tetrahydrofolate + L-Serine (R00945, EC 2.1.2.1). Catalysed by glycine hydroxymethyltransferase: glyA1 (MPSD_45170), glyA2 (MPSD_53950).
(2) 5,10-Methylenetetrahydrofolate <=> 5,10-Methenyltetrahydrofolate. 5,10-Methylenetetrahydrofolate + NADP+ <=> 5,10-Methenyltetrahydrofolate + NADPH (R01220, EC 1.5.1.5). Catalysed by methylenetetrahydrofolate dehydrogenase (NADP+) / methenyltetrahydrofolate cyclohydrolase: folD (MPSD_13290).
(3) 5,10-Methenyltetrahydrofolate <=> 10-Formyltetrahydrofolate. 5,10-Methenyltetrahydrofolate + H2O <=> 10-Formyltetrahydrofolate + H+ (R01655, EC 3.5.4.9). Catalysed by methylenetetrahydrofolate dehydrogenase (NADP+) / methenyltetrahydrofolate cyclohydrolase: folD.
(4) 10-Formyltetrahydrofolate <=> Tetrahydrofolate. Reaction R00943. No gene is listed for this step.

Reaction sequence 79 (genes listed for only part of it)
(1) Pyruvate <=> (R)-2-Methylmalate. Reaction R07399. No gene is listed for this step.
(2) (R)-2-Methylmalate <=> 2-Methylmaleate. (R)-2-Methylmalate <=> 2-Methylmaleate + H2O (R03896, EC 4.2.1.35). Catalysed by 3-isopropylmalate/(R)-2-methylmalate dehydratase large subunit: leuC; 3-isopropylmalate/(R)-2-methylmalate dehydratase small subunit: leuD.
(3) 2-Methylmaleate <=> D-erythro-3-Methylmalate. 2-Methylmaleate + H2O <=> D-erythro-3-Methylmalate (R03898, EC 4.2.1.35). Catalysed by 3-isopropylmalate/(R)-2-methylmalate dehydratase large subunit: leuC; 3-isopropylmalate/(R)-2-methylmalate dehydratase small subunit: leuD.
(4) D-erythro-3-Methylmalate <=> 2-Oxobutanoate. 2-Oxobutanoate + CO2 + NADH + H+ <=> D-erythro-3-Methylmalate + NAD+ (R00994, EC 1.1.1.85). Catalysed by 3-isopropylmalate dehydrogenase: leuB.

Reaction sequence 80 (genes listed for only part of it)
(1) Betaine <=> N,N-Dimethylglycine. Reaction R13016. No gene is listed for this step.
(2) N,N-Dimethylglycine <=> Sarcosine. Reaction R01564 or R01565 or R13028. No gene is listed for this step.
(3) Sarcosine <=> Glycine. Sarcosine + H2O + Oxygen <=> Glycine + Formaldehyde + Hydrogen peroxide (R00610, EC 1.5.3.1). Catalysed by sarcosine oxidase: solA (MPSD_45720).
(4) Glycine <=> L-Serine. Reaction R00945 (glyA1, glyA2), as in step 1 of reaction sequence 78.
(5) L-Serine <=> Pyruvate. L-Serine <=> Pyruvate + Ammonia (R00220, EC 4.3.1.17, 4.3.1.19). Catalysed by L-serine dehydratase: sdaA (MPSD_53960); threonine dehydratase: ilvA (MPSD_24090).

Reaction sequence 81 (genes listed for only part of it)
(1) 5-(2-Hydroxyethyl)-4-methylthiazole <=> 4-Methyl-5-(2-phosphooxyethyl)thiazole. Reaction R04448. No gene is listed for this step.
(2) New starting compound: 4-Amino-5-hydroxymethyl-2-methylpyrimidine <=> 4-Amino-2-methyl-5-(phosphooxymethyl)pyrimidine. ATP + 4-Amino-5-hydroxymethyl-2-methylpyrimidine <=> ADP + 4-Amino-2-methyl-5-(phosphooxymethyl)pyrimidine (R03471, EC 2.7.1.49). Catalysed by hydroxymethylpyrimidine/phosphomethylpyrimidine kinase: thiD.
(3) 4-Amino-2-methyl-5-(phosphooxymethyl)pyrimidine <=> 4-Amino-5-hydroxymethyl-2-methylpyrimidine diphosphate. Reaction R04509 (thiD), as in step 7 of reaction sequence 68.
(4) 4-Amino-5-hydroxymethyl-2-methylpyrimidine diphosphate + 4-Methyl-5-(2-phosphooxyethyl)thiazole <=> Thiamin monophosphate. 4-Amino-5-hydroxymethyl-2-methylpyrimidine diphosphate + 4-Methyl-5-(2-phosphooxyethyl)thiazole <=> Diphosphate + Thiamin monophosphate (R03223, EC 2.5.1.3). Catalysed by thiamine-phosphate pyrophosphorylase: thiE.

Reaction sequence 82 (genes listed for only part of it)
(1) Putrescine <=> N-Acetylputrescine. Reaction R01156. No gene is listed for this step.
(2) N-Acetylputrescine <=> N4-Acetylaminobutanal. N-Acetylputrescine + H2O + Oxygen <=> N4-Acetylaminobutanal + Ammonia + Hydrogen peroxide (R04025, EC 1.4.3.4). Catalysed by monoamine oxidase: aofH (MPSD_15760), MPSD_34410.
(3) N4-Acetylaminobutanal <=> 4-Acetamidobutanoate. N4-Acetylaminobutanal + NAD+ + H2O <=> 4-Acetamidobutanoate + NADH + H+ (R05050, EC 1.2.1.3). Catalysed by aldehyde dehydrogenase (NAD+): MPSD_29680.
(4) 4-Acetamidobutanoate <=> 4-Aminobutanoate. Reaction R01987. No gene is listed for this step.

Reaction sequence 83
(1) Starch <=> D-Glucose 1-phosphate. Starch + Orthophosphate <=> Amylose + D-Glucose 1-phosphate (R02111, EC 2.4.1.1). Catalysed by glycogen phosphorylase: glgP (MPSD_18060), MPSD_26200; 4-alpha-glucanotransferase: malQ (MPSD_27350).
(2) D-Glucose 1-phosphate <=> D-Glucose 6-phosphate (R08639, EC 5.4.2.2). Catalysed by phosphoglucomutase: pgmA.

Further reactions
* (25R)-3alpha,7alpha,12alpha-Trihydroxy-5beta-cholestan-26-oyl-CoA <=> (25S)-3alpha,7alpha,12alpha-Trihydroxy-5beta-cholestan-26-oyl-CoA (R08734, EC 5.1.99.4). Catalysed by alpha-methylacyl-CoA racemase: mcr (MPSD_44390), far (MPSD_48440).
* (25R)-3alpha,7alpha-Dihydroxy-5beta-cholestanoyl-CoA <=> (25S)-3alpha,7alpha-Dihydroxy-5beta-cholestanoyl-CoA (R08739, EC 5.1.99.4). Catalysed by alpha-methylacyl-CoA racemase: mcr, far.
* 3-Hydroxypropionyl-CoA <=> Propenoyl-CoA. 3-Hydroxypropionyl-CoA <=> Propenoyl-CoA + H2O (R03045, EC 4.2.1.17). Catalysed by enoyl-CoA hydratase: echA12, echA17, echA8; 3-hydroxyacyl-CoA dehydrogenase / enoyl-CoA hydratase / 3-hydroxybutyryl-CoA epimerase: fadB.
* Propenoyl-CoA <=> Propanoyl-CoA. Propanoyl-CoA + NADP+ <=> Propenoyl-CoA + NADPH + H+ (R00919, EC 1.3.1.-). Catalysed by acrylyl-CoA reductase (NADPH): MPSD_43560.
* 2-Methylfumaryl-CoA <=> 3-Methylfumaryl-CoA (R09283, EC 5.4.1.3). Catalysed by 2-methylfumaryl-CoA isomerase: MPSD_39900.
* (3S)-Citramalyl-CoA <=> Acetyl-CoA + Pyruvate (R00237, EC 4.1.3.25). Catalysed by (S)-citramalyl-CoA lyase: MPSD_17130.
* OPC8-CoA <=> trans-2-Enoyl-OPC8-CoA. OPC8-CoA + FAD <=> trans-2-Enoyl-OPC8-CoA + FADH2 (R07888, EC 1.3.3.6). Catalysed by acyl-CoA oxidase: MPSD_36950.

The pathway described above: Metabolic pathways - Mycobacterium pseudoshottsii
KEGG pathway mpse01100
